Anthocyanin biosynthesis in Lentilactobacillus parafarraginis DSM 18390 = JCM 14109
Subsystem of Lactobacillus parafarraginis DSM 18390 = JCM 14109 (Tjmoutinho/Lactobacillus), a genome-scale metabolic model of Lentilactobacillus parafarraginis DSM 18390 = JCM 14109. It holds 6 reactions and 1 gene.
The model file names no subsystems; reactions are grouped by the subsystem or pathway that their identifiers have in BiGG, VMH, KEGG or MetaCyc, so a group may be only a fragment of its pathway.

- 4-Coumaroyl-CoA + Pelargonin <-> CoA + Pelargonidin 3-O-beta-D-glucoside 5-O-(6-coumaroyl-beta-D-glucoside) in the cytosol. hydroxycinnamoyl-CoA:anthocyanidin 3,5-diglucoside 5-O-glucoside-6'''-O-hydroxycinnamoyltransferase (EC 2.3.1.153), encoded by 1423786_._4_._peg_._2922.
- Caffeoyl-CoA + Cyanin <-> CoA + Cyanidin 3-glucoside 5-caffeoylglucoside in the cytosol. hydroxycinnamoyl-CoA:anthocyanidin 3,5-diglucoside 5-O-glucoside-6'''-O-hydroxycinnamoyltransferase (EC 2.3.1.153), encoded by 1423786_._4_._peg_._2922.
- Caffeoyl-CoA + Delphin <-> CoA + Delphinidin 3-glucoside 5-caffoyl-glucoside in the cytosol. hydroxycinnamoyl-CoA:anthocyanidin 3,5-diglucoside 5-O-glucoside-6'''-O-hydroxycinnamoyltransferase (EC 2.3.1.153), encoded by 1423786_._4_._peg_._2922.
- 4-Coumaroyl-CoA + Delphin <-> CoA + Delphinidin 3-O-beta-D-glucoside 5-O-(6-coumaroyl-beta-D-glucoside) in the cytosol. hydroxycinnamoyl-CoA:anthocyanidin 3,5-diglucoside 5-O-glucoside-6'''-O-hydroxycinnamoyltransferase (EC 2.3.1.153), encoded by 1423786_._4_._peg_._2922.
- Caffeoyl-CoA + Pelargonin <-> CoA + Pelargonidin 3-glucoside 5-caffeoylglucoside in the cytosol. hydroxycinnamoyl-CoA:anthocyanidin 3,5-diglucoside 5-O-glucoside-6'''-O-hydroxycinnamoyltransferase (EC 2.3.1.153), encoded by 1423786_._4_._peg_._2922.
- 4-Coumaroyl-CoA + Cyanin <-> CoA + Cyanidin 3-O-beta-D-glucoside 5-O-(6-coumaroyl-beta-D-glucoside) in the cytosol. hydroxycinnamoyl-CoA:anthocyanidin 3,5-diglucoside 5-O-glucoside-6'''-O-hydroxycinnamoyltransferase (EC 2.3.1.153), encoded by 1423786_._4_._peg_._2922.